Automatically generated from KEGG database (eljungqvist/eciGEL): Steroid hormone biosynthesis
Organism: an organism or community that the file does not name
6 reactions and 1 gene.

- NAD+ + Estradiol-17beta <=> NADH + H+ + Estrone in the cytosol. Estradiol-17beta:NAD+ 17-oxidoreductase (EC 1.1.1.51, 1.1.1.62), encoded by IB49_00335. Included by getKEGGModelForOrganism (using HMMs)
- NADPH + H+ + Dehydroepiandrosterone <=> NADP+ + Androstenediol in the cytosol. Androst-5-ene-3beta,17beta-diol:NADP+ oxidoreductase (EC 1.1.1.51), encoded by IB49_00335. Included by getKEGGModelForOrganism (using HMMs)
- NADH + H+ + Tetrahydrocortisone <=> NAD+ + Cortolone in the cytosol. Cortolone:NAD+ oxidoreductase (EC 1.1.1.53), encoded by IB49_00335. Included by getKEGGModelForOrganism (using HMMs)
- NADH + H+ + Urocortisol <=> NAD+ + Cortol in the cytosol. Cortol:NAD+ oxidoreductase (EC 1.1.1.53), encoded by IB49_00335. Included by getKEGGModelForOrganism (using HMMs)
- NADH + H+ + 3alpha,21-Dihydroxy-5beta-pregnane-11,20-dione <=> NAD+ + 3alpha,20alpha,21-Trihydroxy-5beta-pregnan-11-one in the cytosol. 3alpha,20alpha,21-Trihydroxy-5beta-pregnane-11-one:NAD+ oxidoreductase (EC 1.1.1.53), encoded by IB49_00335. Included by getKEGGModelForOrganism (using HMMs)
- NAD+ + Pregnanediol <=> NADH + H+ + Pregnanolone in the cytosol. Pregnanediol:NAD+ oxidoreductase (EC 1.1.1.53), encoded by IB49_00335. Included by getKEGGModelForOrganism (using HMMs)